# 2-Oxocarboxylic acid metabolism - Mycobacterium lepromatosis
KEGG pathway mlm01210
Organism: Mycobacterium lepromatosis (Prokaryotes > Bacteria > Actinomycetota > Mycobacterium)
The steps and any description are KEGG's general ones. This genome's genes are matched to them by orthology.
Class: Pathway map

2-Oxocarboxylic acids, also called 2-oxo acids and alpha-keto acids, are the most elementary set of metabolites that includes pyruvate (2-oxopropanoate), 2-oxobutanoate, oxaloacetate (2-oxosuccinate) and 2-oxoglutarate. This diagram illustrates the architecture of chain extension and modification reaction modules for 2-oxocarboxylic acids. The chain extension module RM001 is a tricarboxylic pathway where acetyl-CoA derived carbon is used to extend the chain length by one. The chain modification modules RM002 (including RM032) and RM033, together with a reductive amination step (RC00006 or RC00036), generate basic and branched-chain amino acids, respectively. The modification module RM030 is used in the biosynthesis of glucosinolates, a class of plant secondary metabolites, for conversion to oxime followed by addition of thio-glucose moiety. Furthermore, the chain extension from 2-oxoadipate to 2-oxosuberate is followed by coenzyme B biosynthesis in methonogenic archaea.

## Valine/isoleucine biosynthesis, pyruvate => valine / 2-oxobutanoate => isoleucine (module M00019, complete in this genome)
1. Pyruvate => (S)-2-Acetolactate. (S)-2-Acetolactate + CO2 <=> 2 Pyruvate (R00226, EC 2.2.1.6). Catalysed by acetolactate synthase I/II/III large subunit: ilvB (MLPF_0983); acetolactate synthase I/III small subunit: ilvN (MLPF_0982).
2. (S)-2-Acetolactate <=> 3-Hydroxy-3-methyl-2-oxobutanoic acid (R05071, EC 1.1.1.86). Catalysed by ketol-acid reductoisomerase: ilvC (MLPF_0981).
3. 3-Hydroxy-3-methyl-2-oxobutanoic acid => (R)-2,3-Dihydroxy-3-methylbutanoate. (R)-2,3-Dihydroxy-3-methylbutanoate + NADP+ <=> 3-Hydroxy-3-methyl-2-oxobutanoic acid + NADPH + H+ (R04440, EC 1.1.1.86). Catalysed by ketol-acid reductoisomerase: ilvC.
- Alternative to steps 2-3: (S)-2-Acetolactate => (R)-2,3-Dihydroxy-3-methylbutanoate. (R)-2,3-Dihydroxy-3-methylbutanoate + NADP+ <=> (S)-2-Acetolactate + NADPH + H+ (R04439, EC 1.1.1.86). Catalysed by ketol-acid reductoisomerase: ilvC.
4. (R)-2,3-Dihydroxy-3-methylbutanoate => 3-Methyl-2-oxobutanoic acid. (R)-2,3-Dihydroxy-3-methylbutanoate <=> 3-Methyl-2-oxobutanoic acid + H2O (R04441, EC 4.2.1.9). Catalysed by dihydroxy-acid dehydratase: ilvD (MLPF_2886).
5. 3-Methyl-2-oxobutanoic acid <=> L-Valine. L-Valine + 2-Oxoglutarate <=> 3-Methyl-2-oxobutanoic acid + L-Glutamate (R01214, EC 2.6.1.42). Catalysed by branched-chain amino acid aminotransferase: ilvE (MLPF_1327).
6. New starting compound: 2-Oxobutanoate => (S)-2-Aceto-2-hydroxybutanoate. Pyruvate + 2-Oxobutanoate <=> (S)-2-Aceto-2-hydroxybutanoate + CO2 (R08648, EC 2.2.1.6). Catalysed by acetolactate synthase I/II/III large subunit: ilvB; acetolactate synthase I/III small subunit: ilvN.
7. (S)-2-Aceto-2-hydroxybutanoate <=> (R)-3-Hydroxy-3-methyl-2-oxopentanoate (R05069, EC 1.1.1.86). Catalysed by ketol-acid reductoisomerase: ilvC.
8. (R)-3-Hydroxy-3-methyl-2-oxopentanoate => (R)-2,3-Dihydroxy-3-methylpentanoate. (R)-2,3-Dihydroxy-3-methylpentanoate + NADP+ <=> (R)-3-Hydroxy-3-methyl-2-oxopentanoate + NADPH + H+ (R05068, EC 1.1.1.86). Catalysed by ketol-acid reductoisomerase: ilvC.
9. (R)-2,3-Dihydroxy-3-methylpentanoate => (S)-3-Methyl-2-oxopentanoic acid. (R)-2,3-Dihydroxy-3-methylpentanoate <=> (S)-3-Methyl-2-oxopentanoic acid + H2O (R05070, EC 4.2.1.9). Catalysed by dihydroxy-acid dehydratase: ilvD.
10. (S)-3-Methyl-2-oxopentanoic acid <=> L-Isoleucine. L-Isoleucine + 2-Oxoglutarate <=> (S)-3-Methyl-2-oxopentanoic acid + L-Glutamate (R02199, EC 2.6.1.42). Catalysed by branched-chain amino acid aminotransferase: ilvE.

## Citrate cycle, first carbon oxidation, oxaloacetate => 2-oxoglutarate (module M00010, complete in this genome)
1. Oxaloacetate + Acetyl-CoA => Citrate. Citrate + CoA <=> Acetyl-CoA + H2O + Oxaloacetate (R00351, EC 2.3.3.1). Catalysed by citrate synthase: citA (MLPF_3066), gltA2 (MLPF_3069).
2. Citrate => Isocitrate. Citrate <=> cis-Aconitate + H2O (R01325, EC 4.2.1.3). Catalysed by aconitate hydratase: acn (MLPF_2293). Then: Isocitrate <=> cis-Aconitate + H2O (R01900, EC 4.2.1.3). Catalysed by aconitate hydratase: acn. Alternatively: Citrate <=> Isocitrate (R01324, EC 4.2.1.3). Catalysed by aconitate hydratase: acn.
3. Isocitrate => 2-Oxoglutarate. Isocitrate + NADP+ <=> Oxalosuccinate + NADPH + H+ (R01899, EC 1.1.1.42). Catalysed by isocitrate dehydrogenase: icd2 (MLPF_3371). Then: Oxalosuccinate <=> 2-Oxoglutarate + CO2 (R00268, EC 1.1.1.42). Catalysed by isocitrate dehydrogenase: icd2. Alternatively: Isocitrate + NADP+ <=> 2-Oxoglutarate + CO2 + NADPH + H+ (R00267, EC 1.1.1.42). Catalysed by isocitrate dehydrogenase: icd2.

## Ornithine biosynthesis, glutamate => ornithine (module M00028, complete in this genome)
1. L-Glutamate => N-Acetyl-L-glutamate. Acetyl-CoA + L-Glutamate <=> CoA + N-Acetyl-L-glutamate (R00259, EC 2.3.1.1). Catalysed by amino-acid N-acetyltransferase: argA (MLPF_1975); glutamate N-acetyltransferase / amino-acid N-acetyltransferase: argJ (MLPF_1957).
2. N-Acetyl-L-glutamate => N-Acetyl-L-glutamate 5-phosphate. ATP + N-Acetyl-L-glutamate <=> ADP + N-Acetyl-L-glutamate 5-phosphate (R02649, EC 2.7.2.8). Catalysed by acetylglutamate kinase: argB (MLPF_1958).
3. N-Acetyl-L-glutamate 5-phosphate => N-Acetyl-L-glutamate 5-semialdehyde. N-Acetyl-L-glutamate 5-semialdehyde + Orthophosphate + NADP+ <=> N-Acetyl-L-glutamate 5-phosphate + NADPH + H+ (R03443, EC 1.2.1.38). Catalysed by N-acetyl-gamma-glutamyl-phosphate reductase: argC (MLPF_1956).
4. N-Acetyl-L-glutamate 5-semialdehyde => N-Acetylornithine. N-Acetylornithine + 2-Oxoglutarate <=> N-Acetyl-L-glutamate 5-semialdehyde + L-Glutamate (R02283, EC 2.6.1.11). Catalysed by acetylornithine/N-succinyldiaminopimelate aminotransferase: argD (MLPF_1959).
5. N-Acetylornithine => L-Ornithine. N-Acetylornithine + L-Glutamate <=> L-Ornithine + N-Acetyl-L-glutamate (R02282, EC 2.3.1.35). Catalysed by glutamate N-acetyltransferase / amino-acid N-acetyltransferase: argJ.

## Leucine biosynthesis, 2-oxoisovalerate => 2-oxoisocaproate (module M00432, complete in this genome)
1. 3-Methyl-2-oxobutanoic acid + Acetyl-CoA => alpha-Isopropylmalate. alpha-Isopropylmalate + CoA <=> Acetyl-CoA + 3-Methyl-2-oxobutanoic acid + H2O (R01213, EC 2.3.3.13). Catalysed by 2-isopropylmalate synthase: leuA (MLPF_2655).
2. alpha-Isopropylmalate => (2R,3S)-3-Isopropylmalate. alpha-Isopropylmalate <=> 2-Isopropylmaleate + H2O (R03968, EC 4.2.1.33). Catalysed by 3-isopropylmalate/(R)-2-methylmalate dehydratase large subunit: leuC (MLPF_0970); 3-isopropylmalate/(R)-2-methylmalate dehydratase small subunit: leuD (MLPF_0969). Then: (2R,3S)-3-Isopropylmalate <=> 2-Isopropylmaleate + H2O (R04001, EC 4.2.1.33). Catalysed by 3-isopropylmalate/(R)-2-methylmalate dehydratase large subunit: leuC; 3-isopropylmalate/(R)-2-methylmalate dehydratase small subunit: leuD.
3. (2R,3S)-3-Isopropylmalate => 4-Methyl-2-oxopentanoate. (2R,3S)-3-Isopropylmalate + NAD+ <=> (2S)-2-Isopropyl-3-oxosuccinate + NADH + H+ (R04426, EC 1.1.1.85). Catalysed by 3-isopropylmalate dehydrogenase: leuB (MLPF_0978). Then: 4-Methyl-2-oxopentanoate + CO2 <=> (2S)-2-Isopropyl-3-oxosuccinate (R01652). Non-enzymatic.

## Isoleucine biosynthesis, pyruvate => 2-oxobutanoate (module M00535, partly present)
1. Pyruvate => (R)-2-Methylmalate. Reaction R07399. No gene is listed for this step.
2. (R)-2-Methylmalate => 2-Methylmaleate. (R)-2-Methylmalate <=> 2-Methylmaleate + H2O (R03896, EC 4.2.1.35). Catalysed by 3-isopropylmalate/(R)-2-methylmalate dehydratase large subunit: leuC; 3-isopropylmalate/(R)-2-methylmalate dehydratase small subunit: leuD.
3. 2-Methylmaleate => D-erythro-3-Methylmalate. 2-Methylmaleate + H2O <=> D-erythro-3-Methylmalate (R03898, EC 4.2.1.35). Catalysed by 3-isopropylmalate/(R)-2-methylmalate dehydratase large subunit: leuC; 3-isopropylmalate/(R)-2-methylmalate dehydratase small subunit: leuD.
4. D-erythro-3-Methylmalate => 2-Oxobutanoate. 2-Oxobutanoate + CO2 + NADH + H+ <=> D-erythro-3-Methylmalate + NAD+ (R00994, EC 1.1.1.85). Catalysed by 3-isopropylmalate dehydrogenase: leuB.

## Further reactions
- L-Aspartate => 4-Phospho-L-aspartate. ATP + L-Aspartate <=> ADP + 4-Phospho-L-aspartate (R00480, EC 2.7.2.4). Catalysed by aspartate kinase: ask (MLPF_2654).
- 4-Phospho-L-aspartate => L-Aspartate 4-semialdehyde. L-Aspartate 4-semialdehyde + Orthophosphate + NADP+ <=> 4-Phospho-L-aspartate + NADPH + H+ (R02291, EC 1.2.1.11). Catalysed by aspartate-semialdehyde dehydrogenase: asd (MLPF_2653).
- 2-Oxoglutarate <=> L-Glutamate. L-Alanine + 2-Oxoglutarate <=> Pyruvate + L-Glutamate (R00258, EC 2.6.1.2). Catalysed by alanine-synthesizing transaminase: alaA (MLPF_2759).
- 2-Oxoglutarate => Succinyl-CoA. 2-Oxoglutarate + CoA + NAD+ <=> Succinyl-CoA + CO2 + NADH + H+ (R08549, EC 1.2.1.105). Catalysed by dihydrolipoyl dehydrogenase: lpd (MLPF_0365); multifunctional 2-oxoglutarate metabolism enzyme: MLPF_1505.
- 2-Oxoadipate => Glutaryl-CoA. 2-Oxoadipate + CoA + NAD+ <=> Glutaryl-CoA + CO2 + NADH + H+ (R01933, EC 1.2.1.-). Catalysed by dihydrolipoyl dehydrogenase: lpd.
- Pyruvate => Acetyl-CoA. Pyruvate + CoA + NAD+ <=> Acetyl-CoA + CO2 + NADH + H+ (R00209, EC 1.2.1.104). Catalysed by pyruvate dehydrogenase E1 component: aceE (MLPF_0926); dihydrolipoyl dehydrogenase: lpd; pyruvate dehydrogenase E2 component (dihydrolipoyllysine-residue acetyltransferase): sucB (MLPF_1322).
- 3-Methyl-2-oxobutanoic acid => 2-Methylpropanoyl-CoA. 3-Methyl-2-oxobutanoic acid + CoA + NAD+ <=> 2-Methylpropanoyl-CoA + CO2 + NADH + H+ (R01210, EC 1.2.1.25). Catalysed by dihydrolipoyl dehydrogenase: lpd.
- 2-Oxobutanoate <=> (S)-2-Aminobutanoate. (S)-2-Aminobutanoate + 2-Oxoglutarate <=> 2-Oxobutanoate + L-Glutamate (R10991, EC 2.6.1.42). Catalysed by branched-chain amino acid aminotransferase: ilvE.
- (S)-3-Methyl-2-oxopentanoic acid => (S)-2-Methylbutanoyl-CoA. (S)-3-Methyl-2-oxopentanoic acid + CoA + NAD+ <=> (S)-2-Methylbutanoyl-CoA + CO2 + NADH + H+ (R03171, EC 1.2.1.25). Catalysed by dihydrolipoyl dehydrogenase: lpd.
- alpha-Isopropylmalate => (2R,3S)-3-Isopropylmalate. (2R,3S)-3-Isopropylmalate <=> alpha-Isopropylmalate (R10170, EC 4.2.1.33). Catalysed by 3-isopropylmalate/(R)-2-methylmalate dehydratase large subunit: leuC; 3-isopropylmalate/(R)-2-methylmalate dehydratase small subunit: leuD.
- (2R,3S)-3-Isopropylmalate => 4-Methyl-2-oxopentanoate. (2R,3S)-3-Isopropylmalate + NAD+ <=> 4-Methyl-2-oxopentanoate + CO2 + NADH + H+ (R10052, EC 1.1.1.85). Catalysed by 3-isopropylmalate dehydrogenase: leuB.
- 4-Methyl-2-oxopentanoate <=> L-Leucine. L-Leucine + 2-Oxoglutarate <=> 4-Methyl-2-oxopentanoate + L-Glutamate (R01090, EC 2.6.1.42). Catalysed by branched-chain amino acid aminotransferase: ilvE.
- 4-Methyl-2-oxopentanoate => 3-Methylbutanoyl-CoA. 4-Methyl-2-oxopentanoate + CoA + NAD+ <=> 3-Methylbutanoyl-CoA + CO2 + NADH + H+ (R01651, EC 1.2.1.25). Catalysed by dihydrolipoyl dehydrogenase: lpd.
- 2-(2'-Methylthio)ethylmalic acid <=> 3-(2'-Methylthio)ethylmalic acid (R08620, EC 4.2.1.170). Catalysed by 3-isopropylmalate/(R)-2-methylmalate dehydratase large subunit: leuC.
- Links 2-Oxo-5-methylthiopentanoic acid and Homomethionine. 2-Oxo-5-methylthiopentanoic acid + L-Amino acid <=> Homomethionine + 2-Oxo acid (R08622, EC 2.6.1.-). Catalysed by branched-chain amino acid aminotransferase: ilvE.
- 2-(3'-Methylthio)propylmalic acid <=> 3-(3'-Methylthio)propylmalic acid (R08624, EC 4.2.1.170). Catalysed by 3-isopropylmalate/(R)-2-methylmalate dehydratase large subunit: leuC.
- Links 2-Oxo-6-methylthiohexanoic acid and Dihomomethionine. 2-Oxo-6-methylthiohexanoic acid + L-Amino acid <=> Dihomomethionine + 2-Oxo acid (R08626, EC 2.6.1.-). Catalysed by branched-chain amino acid aminotransferase: ilvE.
- 2-(4'-Methylthio)butylmalic acid <=> 3-(4'-Methylthio)butylmalic acid (R08628, EC 4.2.1.170). Catalysed by 3-isopropylmalate/(R)-2-methylmalate dehydratase large subunit: leuC.
- 2-(5'-Methylthio)pentylmalic acid <=> 3-(5'-Methylthio)pentylmalic acid (R08634, EC 4.2.1.170). Catalysed by 3-isopropylmalate/(R)-2-methylmalate dehydratase large subunit: leuC.
- 2-(6'-Methylthio)hexylmalic acid <=> 3-(6'-Methylthio)hexylmalic acid (R08641, EC 4.2.1.170). Catalysed by 3-isopropylmalate/(R)-2-methylmalate dehydratase large subunit: leuC.
- 2-(7'-Methylthio)heptylmalic acid <=> 3-(7'-Methylthio)heptylmalic acid (R08645, EC 4.2.1.170). Catalysed by 3-isopropylmalate/(R)-2-methylmalate dehydratase large subunit: leuC.

## Modules complete in this genome
- Valine/isoleucine biosynthesis, pyruvate => valine / 2-oxobutanoate => isoleucine (M00019)
- Ornithine biosynthesis, glutamate => ornithine (M00028)
- Citrate cycle, first carbon oxidation, oxaloacetate => 2-oxoglutarate (M00010)
- Citrate cycle, second carbon oxidation, 2-oxoglutarate => oxaloacetate (M00011)
- Leucine biosynthesis, 2-oxoisovalerate => 2-oxoisocaproate (M00432)
- Pyruvate oxidation, pyruvate => acetyl-CoA (M00307)
